glycerol-3-phosphate to hydrogen peroxide electron transport in an organism or community that the file does not name
Subsystem of GCA_002925905.1 (dienerlab/2026_strain_course), a genome-scale metabolic model of an organism or community that the file does not name. It holds 7 reactions and 3 genes.

1. glycerol-3-phosphate dehydrogenase (menaquinone 7) (rxn05739_c0), EC 1.1.5.3
   Glycerol-3-phosphate + Menaquinone 7 => Glycerone-phosphate + mql7  (cytosol)
   Genes: PRDB01000009_1_131 and PRDB01000009_1_132 and PRDB01000009_1_133

2. sn-glycerol 3-phosphate:ubiquinone-8 oxidoreductase (rxn08556_c0), EC 1.1.5.3
   Glycerol-3-phosphate + Ubiquinone-8 => Glycerone-phosphate + Ubiquinol-8  (cytosol)
   Genes: PRDB01000009_1_131 and PRDB01000009_1_132 and PRDB01000009_1_133

3. glycerol-3-phosphate dehydrogenase (menaquinone-8) (rxn08557_c0), EC 1.1.5.3
   Glycerol-3-phosphate + Menaquinone 8 => Glycerone-phosphate + Menaquinol 8  (cytosol)
   Genes: PRDB01000009_1_131 and PRDB01000009_1_132 and PRDB01000009_1_133

4. anaerobic glycerol-3-phosphate dehydrogenase (rxn08558_c0), EC 1.1.5.3
   Glycerol-3-phosphate + 2-Demethylmenaquinone 8 => Glycerone-phosphate + 2-Demethylmenaquinol 8  (cytosol)
   Genes: PRDB01000009_1_131 and PRDB01000009_1_132 and PRDB01000009_1_133

5. glycerol-3-phosphate dehydrogenase (methylmenaquinone 7) (rxn13709_c0), EC 1.1.5.3
   Glycerol-3-phosphate + methylmenaquinone 7 => Glycerone-phosphate + methymenaquinol 7  (cytosol)
   Genes: PRDB01000009_1_131 and PRDB01000009_1_132 and PRDB01000009_1_133

6. sn-glycerol 3-phosphate:ubiquinone oxidoreductase (rxn14017_c0), EC 1.1.5.3
   Glycerol-3-phosphate + Q => Glycerone-phosphate + QH2  (cytosol)
   Genes: PRDB01000009_1_131 and PRDB01000009_1_132 and PRDB01000009_1_133

7. sn-glycerol 3-phosphate:quinone oxidoreductase (rxn14229_c0), EC 1.1.5.3
   Glycerol-3-phosphate + Chinone => Glycerone-phosphate + Quinol  (cytosol)
   Genes: PRDB01000009_1_131 and PRDB01000009_1_132 and PRDB01000009_1_133